Transport in Leptospira interrogans serovar Canicola
Subsystem of 211880.31 (emmamglass/PATHGENN), a genome-scale metabolic model of Leptospira interrogans serovar Canicola. It holds 32 reactions.
The model file names no subsystems; reactions are grouped by the subsystem or pathway that their identifiers have in BiGG, VMH, KEGG or MetaCyc, so a group may be only a fragment of its pathway.

- L-Methionine [extracellular] => L-Methionine [cytosol]. L-methionine transport via diffusion (extracellular to periplasm), no gene assigned.
- Riboflavin [extracellular] => Riboflavin [cytosol]. Riboflavin permease, no gene assigned.
- L-Lysine [extracellular] => L-Lysine [cytosol]. Trans-Rxnbwi-115362.Ce.Maizeexp.Lys_Lys, no gene assigned.
- BIOT [extracellular] => BIOT [cytosol]. TRANS-RXN0-240.cp, no gene assigned.
- Ca2+ [extracellular] => Ca2+ [cytosol]. calcium (Ca+2) transport via diffusion (extracellular to periplasm), no gene assigned.
- L-Leucine [extracellular] => L-Leucine [cytosol]. L-leucine transport via diffusion (extracellular to periplasm), no gene assigned.
- L-Arginine [extracellular] => L-Arginine [cytosol]. L-arginine transport via diffusion, no gene assigned.
- L-Histidine [extracellular] => L-Histidine [cytosol]. L-histidine transport via diffusion (extracellular to periplasm), no gene assigned.
- L-Cysteine [extracellular] => L-Cysteine [cytosol]. L-cysteine transport via diffusion (extracellular to periplasm), no gene assigned.
- Folate [extracellular] => Folate [cytosol]. Folate Transport (Plasma Membrane), no gene assigned.
- L-Tyrosine [extracellular] => L-Tyrosine [cytosol]. L-tyrosine transport via diffusion (extracellular to periplasm), no gene assigned.
- Co2+ [extracellular] => Co2+ [cytosol]. cobalt (Co+2) transport via diffusion (extracellular to periplasm), no gene assigned.
- L-Glutamate [extracellular] + L-Proline [extracellular] => L-Glutamate [cytosol] + L-Proline [cytosol]. -, no gene assigned.
- K+ [extracellular] => K+ [cytosol]. Potassium uptake (EC 1.A.1.-.-), no gene assigned.
- Mg [extracellular] => Mg [cytosol]. magnesium transport in/out via permease (no H+) (EC 1.A.35.-.-), no gene assigned.
- Cl- [extracellular] => Cl- [cytosol]. chloride (Cl-1) transport via diffusion (extracellular to periplasm), no gene assigned.
- Phosphate [extracellular] => Phosphate [cytosol]. phosphate transport via diffusion (extracellular to periplasm), no gene assigned.
- Mn2+ [extracellular] => Mn2+ [cytosol]. manganese transport in via permease (no H+), no gene assigned.
- L-Tryptophan [extracellular] => L-Tryptophan [cytosol]. tryptophan uptake, no gene assigned.
- Nicotinamide [extracellular] => Nicotinamide [cytosol]. Nicotinamide Transport, no gene assigned.
- HYXN [extracellular] => HYXN [cytosol]. Hypoxanthine transport via diffusion (extracellular to periplasm), no gene assigned.
- Pyridoxol [extracellular] => Pyridoxol [cytosol]. Vitamin B6 Transport (Plasma Membrane), no gene assigned.
- Na+ [extracellular] + L-Isoleucine [extracellular] => L-Isoleucine [cytosol] + Na+ [cytosol]. L-Isoleucine Transport In Via Sodium Symport, no gene assigned.
- L-Isoleucine [extracellular] => L-Isoleucine [cytosol]. L-isoleucine transport via diffusion (extracellular to periplasm), no gene assigned.
- L-Valine [extracellular] => L-Valine [cytosol]. Trans-Rxnbwi-115362.Ce.Maizeexp.Val_Val, no gene assigned.
- L-Serine [extracellular] + Na+ [extracellular] => L-Serine [cytosol] + Na+ [cytosol]. L-serine via sodium symport (periplasm), no gene assigned.
- L-Threonine [extracellular] => L-Threonine [cytosol]. L-threonine transport via diffusion (extracellular to periplasm), no gene assigned.
- L-Glutamine [extracellular] => L-Glutamine [cytosol]. L-glutamine transport via diffusion (extracellular to periplasm), no gene assigned.
- D-Glucose [extracellular] => D-Glucose [cytosol]. glucose transport via diffusion (extracellular to periplasm), no gene assigned.
- L-Asparagine [extracellular] => L-Asparagine [cytosol]. Trans-Rxnbwi-115362.Ce.Maizeexp.Asn_Asn, no gene assigned.
- Glycine [extracellular] => Glycine [cytosol]. Trans-Rxnbwi-115362.Ce.Maizeexp.Gly_Gly, no gene assigned.
- L-Phenylalanine [extracellular] => L-Phenylalanine [cytosol]. L-phenylalanine transport via diffusion (extracellular to periplasm), no gene assigned.